One subsystem of Path2Models BMID000000141262, a genome-scale metabolic model of Zymomonas mobilis subsp. mobilis (strain ATCC 31821 / ZM4 / CP4): 3 reactions and 3 genes.
The model assigns no subsystems; reactions are grouped by the KEGG pathway of their KEGG reaction, so a group may be only a fragment of its pathway. Arrows are two-way because the pipeline did not curate directions.

- 2 H(+) + 2 hydrogen peroxide + 2 superoxide + Cinnavalininate ⇌ 2 3-hydroxyanthranilate + 4 dioxygen in the intracellular. R02670 (EC 1.11.1.21, 1.11.1.6), encoded by ZMO0918.
- H(+) + 3-(indol-3-yl)pyruvate ⇌ CO(2) + indole-3-acetaldehyde in the intracellular. 3-(indol-3-yl)pyruvate carboxy-lyase [(2-indol-3-yl)acetaldehyde-forming] (EC 4.1.1.43, 4.1.1.74), encoded by ZMO1360.
- H(+) + indole-3-acetonitrile + 2 H2O ⇌ H(+) + NH4(+) + indole-3-acetate in the intracellular. 3-Indoleacetonitrile aminohydrolase (EC 3.5.5.1), encoded by ZMO1207.

Genes: ZMO0918, ZMO1360, ZMO1207

Subsystem: Tryptophan metabolism